A KEGG organism pathway
Organism: Flavobacterium psychrophilum FPG101 (Prokaryotes > Bacteria > Bacteroidota > Flavobacterium)
Projected from a reference pathway through KEGG orthologs, so not all of it need apply to this organism.

Interactions and regulation (reference wiring, genes placed by orthology)
* Key: -> activation, -| inhibition, => induced expression, =| repressed expression, --- binding, -+- dissociation, ..> indirect effect, -/- lost interaction, ... state change.
* beta-Lactam antibiotics -| FPG101_00185 [mrcA]; FPG101_12775 [mrdA]; FPG101_03495 [ftsI]; the complex of FPG101_04870 [acrB]/FPG101_06565 [acrB] + FPG101_04865 [acrA]/FPG101_06560 [acrA] + FPG101_03225 [tolC] group (FPG101_03225 [tolC], FPG101_04860 [tolC], FPG101_09105 [tolC], FPG101_12690 [tolC], FPG101_06570 [oprM])
* beta-Lactam antibiotics -> FPG101_05170 [blaR1]
* FPG101_05170 [blaR1] -| FPG101_05175 [blaI]

Genes
* FPG101_05170: peptidase M56 [K02172]
* FPG101_05175: transcriptional regulator [K02171]
* FPG101_04865: RND transporter [K03585]
* FPG101_06560: hemolysin D [K03585]
* FPG101_04870: multidrug transporter AcrB [K18138]
* FPG101_06565: multidrug transporter AcrB [K18138]
* FPG101_06570: RND transporter [K18139]
* FPG101_03225: transporter [K12340]
* FPG101_04860: transporter [K12340]
* FPG101_09105: transporter [K12340]
* FPG101_12690: transporter [K12340]
* FPG101_00185: penicillin-binding protein [K05366; EC 2.4.99.28, 3.4.16.4]
* FPG101_12775: penicillin-binding protein [K05515; EC 3.4.16.4]
* FPG101_03495: penicillin-binding protein [K03587; EC 3.4.16.4]

Name of this pathway: beta-Lactam resistance - Flavobacterium psychrophilum FPG101
KEGG pathway fpy01501
Class: Human Diseases > Drug resistance: antimicrobial
